MethanothrixSoehngeniiGP6.mdl (vicru93/Community-scale-metabolic-modelling-in-AD): tetrahydromethanopterin biosynthesis
Organism: an organism or community that the file does not name
3 reactions and 4 genes.
The model file names no subsystems; reactions are grouped by the subsystem or pathway that their identifiers have in BiGG, VMH, KEGG or MetaCyc, so a group may be only a fragment of its pathway.

1. [c0], EC 1.5.99.15
   H4MPT + an oxidized electron carrier ⇌ 7,8-Dihydromethanopterin + A(H2)  (cytosol)
   Genes: MethanothrixSoehngeniiGP6.CDS.1851
   Rhea 42806; MetaNetX MNXR140561

2. [c0], EC 4.3.2.-
   4-(beta-D-ribofuranosyl)-N-succinylaminobenzene 5'-phosphate ⇌ Fumarate + (1S)-1-(4-aminophenyl)-1,4-anhydro-5-O-phosphonato-D-ribitol  (cytosol)
   Genes: MethanothrixSoehngeniiGP6.CDS.2566
   MetaNetX MNXR119580

3. [c0]
   (1S)-1-(4-aminophenyl)-1,4-anhydro-5-O-phosphonato-D-ribitol + [1-(2-amino-7-methyl-4-oxo-7,8-dihydro-3H-pteridin-6-yl)]ethyl diphosphate → PPi + [1-(2-amino-7-methyl-4-oxo-7,8-dihydro-3H-pteridin-6-yl)]ethyl-4-(beta-D-ribofuranosyl)aminobenzene 5'-phosphate  (cytosol)
   Genes: MethanothrixSoehngeniiGP6.CDS.678 and MethanothrixSoehngeniiGP6.CDS.678_mRNA
   MetaNetX MNXR119576